all_models_refined (auz107/DS_Lab): Anaplerotic Reactions
Organism: Cryptosporidium hominis
5 reactions.
The model file names no subsystems; reactions are grouped by the subsystem or pathway that their identifiers have in BiGG, VMH, KEGG or MetaCyc, so a group may be only a fragment of its pathway.

1. Malic enzyme (NAD) (R_ME1), EC 1.1.1.38, 1.1.1.39
   NAD+ + mal-L → NADH + CO2 + Pyruvate  (cytosol)

2. Malic enzyme (NADP) (R_ME2), EC 1.1.1.40
   NADP+ + mal-L → CO2 + Pyruvate + NADPH  (cytosol)

3. Inorganic diphosphatase (R_PPA), EC 3.6.1.1
   H2O + Diphosphate → H+ + 2 Phosphate  (cytosol)

4. Inorganic triphosphatase (R_PPA2), EC 3.6.1.25
   H2O + Inorganic triphosphate → H+ + Diphosphate + Phosphate  (cytosol)

5. Phosphoenolpyruvate carboxylase (R_PPC), EC 4.1.1.31
   H2O + CO2 + Phosphoenolpyruvate → H+ + Phosphate + Oxaloacetate  (cytosol)